A KEGG organism pathway
Organism: Herbaspirillum rubrisubalbicans (Prokaryotes > Bacteria > Betaproteobacteria > Herbaspirillum) (part 2 of 3)
Projected from a reference pathway through KEGG orthologs, so not all of it need apply to this organism.

## Reaction sequence 15 (genes listed for only part of it)
3) L-Aspartate 4-semialdehyde <=> (2S,4S)-4-Hydroxy-2,3,4,5-tetrahydrodipicolinate. L-Aspartate 4-semialdehyde + Pyruvate <=> (2S,4S)-4-Hydroxy-2,3,4,5-tetrahydrodipicolinate + H2O (R10147, EC 4.3.3.7). Catalysed by 4-hydroxy-tetrahydrodipicolinate synthase: dapA (Hrubri_1286), dapA (Hrubri_3292), Hrubri_4397.
4) (2S,4S)-4-Hydroxy-2,3,4,5-tetrahydrodipicolinate <=> 2,3,4,5-Tetrahydrodipicolinate. 2,3,4,5-Tetrahydrodipicolinate + NAD+ + H2O <=> (2S,4S)-4-Hydroxy-2,3,4,5-tetrahydrodipicolinate + NADH + H+ (R04198, EC 1.17.1.8). Catalysed by 4-hydroxy-tetrahydrodipicolinate reductase: dapB (Hrubri_0575). Alternatively: 2,3,4,5-Tetrahydrodipicolinate + NADP+ + H2O <=> (2S,4S)-4-Hydroxy-2,3,4,5-tetrahydrodipicolinate + NADPH + H+ (R04199, EC 1.17.1.8). Catalysed by 4-hydroxy-tetrahydrodipicolinate reductase: dapB.
5) 2,3,4,5-Tetrahydrodipicolinate <=> LL-2,6-Diaminoheptanedioate. Reaction R07613. No gene is listed for this step.
6) LL-2,6-Diaminoheptanedioate <=> meso-2,6-Diaminoheptanedioate (R02735, EC 5.1.1.7). Catalysed by diaminopimelate epimerase: dapF (Hrubri_4216).
7) meso-2,6-Diaminoheptanedioate <=> L-Lysine. meso-2,6-Diaminoheptanedioate <=> L-Lysine + CO2 (R00451, EC 4.1.1.20). Catalysed by diaminopimelate decarboxylase: lysA (Hrubri_0210).

## Reaction sequence 16 (genes listed for only part of it)
1) D-Glucose 1-phosphate <=> ADP-glucose. Reaction R00948. No gene is listed for this step.
2) ADP-glucose <=> Amylose. ADP-glucose + Amylose <=> ADP + Amylose (R02421, EC 2.4.1.21). Catalysed by starch synthase: glgA (Hrubri_2580).
3) Amylose <=> Starch (R02110, EC 2.4.1.18). Catalysed by 1,4-alpha-glucan branching enzyme: glgB (Hrubri_2579).
4) Starch <=> Maltodextrin. Starch + n H2O <=> (n+1) Maltodextrin (R11261, EC 3.2.1.68). Catalysed by isoamylase: glgX (Hrubri_2578).
5) Maltodextrin <=> 1-alpha-D-[(1->4)-alpha-D-Glucosyl](n-1)-alpha-D-glucopyranoside (R01824, EC 5.4.99.15). Catalysed by (1->4)-alpha-D-glucan 1-alpha-D-glucosylmutase: treY (Hrubri_2575).
6) 1-alpha-D-[(1->4)-alpha-D-Glucosyl](n-1)-alpha-D-glucopyranoside <=> alpha,alpha-Trehalose. 1-alpha-D-[(1->4)-alpha-D-Glucosyl](n-1)-alpha-D-glucopyranoside + H2O <=> alpha,alpha-Trehalose + Maltodextrin (R11256, EC 3.2.1.141). Catalysed by maltooligosyltrehalose trehalohydrolase: treZ (Hrubri_2577).

## Reaction sequence 17 (genes listed for only part of it)
1) Ammonia <=> L-Glutamine. Reaction R00253. No gene is listed for this step.
2) L-Glutamine <=> Carbamoyl phosphate. 2 ATP + L-Glutamine + HCO3- + H2O <=> 2 ADP + Orthophosphate + L-Glutamate + Carbamoyl phosphate (R00575, EC 6.3.5.5). Catalysed by carbamoyl-phosphate synthase large subunit: carB (Hrubri_1199); carbamoyl-phosphate synthase small subunit: carA (Hrubri_1198).
3) Carbamoyl phosphate <=> L-Citrulline. Carbamoyl phosphate + L-Ornithine <=> Orthophosphate + L-Citrulline (R01398, EC 2.1.3.3). Catalysed by ornithine carbamoyltransferase: argF (Hrubri_1253).
4) L-Citrulline <=> N-(L-Arginino)succinate. ATP + L-Citrulline + L-Aspartate <=> AMP + Diphosphate + N-(L-Arginino)succinate (R01954, EC 6.3.4.5). Catalysed by argininosuccinate synthase: argG (Hrubri_1252).
5) N-(L-Arginino)succinate <=> L-Arginine. N-(L-Arginino)succinate <=> Fumarate + L-Arginine (R01086, EC 4.3.2.1). Catalysed by argininosuccinate lyase: argH (Hrubri_2951).
6) L-Arginine <=> CO2 + Ammonia. Reaction R13308. No gene is listed for this step.

## Reaction sequence 18 (genes listed for only part of it)
1) Dimethylallyl diphosphate + Isopentenyl diphosphate <=> Geranyl diphosphate. Dimethylallyl diphosphate + Isopentenyl diphosphate <=> Diphosphate + Geranyl diphosphate (R01658, EC 2.5.1.1). Catalysed by farnesyl diphosphate synthase: ispA (Hrubri_3795).
2) Geranyl diphosphate + Isopentenyl diphosphate <=> trans,trans-Farnesyl diphosphate. Geranyl diphosphate + Isopentenyl diphosphate <=> Diphosphate + trans,trans-Farnesyl diphosphate (R02003, EC 2.5.1.10). Catalysed by farnesyl diphosphate synthase: ispA.
3) trans,trans-Farnesyl diphosphate + Isopentenyl diphosphate <=> Geranylgeranyl diphosphate. Reaction R02061. No gene is listed for this step.

## Further reactions
  3-Oxo-OPC8-CoA <=> OPC6-CoA. OPC6-CoA + Acetyl-CoA <=> CoA + 3-Oxo-OPC8-CoA (R07891, EC 2.3.1.16). Catalysed by acetyl-CoA acyltransferase: phbA (Hrubri_0240).
  3-Oxo-OPC6-CoA <=> OPC4-CoA. OPC4-CoA + Acetyl-CoA <=> CoA + 3-Oxo-OPC6-CoA (R07895, EC 2.3.1.16). Catalysed by acetyl-CoA acyltransferase: phbA.
  3-Oxo-OPC4-CoA <=> (+)-7-Isojasmonic acid CoA. (+)-7-Isojasmonic acid CoA + Acetyl-CoA <=> CoA + 3-Oxo-OPC4-CoA (R07899, EC 2.3.1.16). Catalysed by acetyl-CoA acyltransferase: phbA.
  Geranylgeranyl diphosphate <=> Prephytoene diphosphate. 2 Geranylgeranyl diphosphate <=> Diphosphate + Prephytoene diphosphate (R02065, EC 2.5.1.32). Catalysed by 15-cis-phytoene synthase: crtB (Hrubri_2675).
  Prephytoene diphosphate <=> 15-cis-Phytoene. Prephytoene diphosphate <=> Diphosphate + 15-cis-Phytoene (R04218, EC 2.5.1.32). Catalysed by 15-cis-phytoene synthase: crtB.
  Acetyl-CoA <=> Acetoacetyl-CoA. 2 Acetyl-CoA <=> CoA + Acetoacetyl-CoA (R00238, EC 2.3.1.16, 2.3.1.9). Catalysed by acetyl-CoA C-acetyltransferase: phbA2 (Hrubri_0223), atoB (Hrubri_2883), paaJ (Hrubri_3784), paaJ (Hrubri_3962); acetyl-CoA acyltransferase: phbA.
  (S)-3-Hydroxy-3-methylglutaryl-CoA <=> (R)-Mevalonate. (R)-Mevalonate + CoA + 2 NAD+ <=> (S)-3-Hydroxy-3-methylglutaryl-CoA + 2 NADH + 2 H+ (R02081, EC 1.1.1.88). Catalysed by hydroxymethylglutaryl-CoA reductase: mvaA (Hrubri_3051).
  trans-Anhydromevalonate 5-phosphate <=> Isopentenyl phosphate. trans-Anhydromevalonate 5-phosphate <=> Isopentenyl phosphate + CO2 (R12895, EC 4.1.1.126). Catalysed by flavin prenyltransferase: ubiX.
  2-Phosphoglycolate <=> Glycolate. 2-Phosphoglycolate + H2O <=> Glycolate + Orthophosphate (R01334, EC 3.1.3.18). Catalysed by phosphoglycolate phosphatase: gph (Hrubri_1769), Hrubri_2547, gph (Hrubri_3857).
  Glycolate + Oxygen <=> Glyoxylate + Hydrogen peroxide (R00475, EC 1.1.3.15). Catalysed by glycolate dehydrogenase FAD-linked subunit: glcD (Hrubri_3790); glycolate dehydrogenase FAD-binding subunit: glcE (Hrubri_3789); glycolate dehydrogenase iron-sulfur subunit: glcF (Hrubri_3788).
  Glyoxylate + L-Glutamate <=> 2-Oxoglutarate + Glycine. Glycine + 2-Oxoglutarate <=> Glyoxylate + L-Glutamate (R00372, EC 2.6.1.-). Catalysed by 2-aminoadipate transaminase: Hrubri_1686.
  Glycine <=> L-Serine. 5,10-Methylenetetrahydrofolate + Glycine + H2O <=> Tetrahydrofolate + L-Serine (R00945, EC 2.1.2.1). Catalysed by glycine hydroxymethyltransferase: glyA (Hrubri_1040).
  Hydroxypyruvate <=> D-Glycerate. D-Glycerate + NAD+ <=> Hydroxypyruvate + NADH + H+ (R01388, EC 1.1.1.81). Catalysed by glyoxylate/hydroxypyruvate/2-ketogluconate reductase: Hrubri_1349, Hrubri_1517; glyoxylate/hydroxypyruvate reductase: Hrubri_0934, serA (Hrubri_2153), serA (Hrubri_3566).
  Hydroxypyruvate <=> D-Glycerate. D-Glycerate + NADP+ <=> Hydroxypyruvate + NADPH + H+ (R01392, EC 1.1.1.79, 1.1.1.81). Catalysed by glyoxylate/hydroxypyruvate/2-ketogluconate reductase: Hrubri_1349, Hrubri_1517; glyoxylate/hydroxypyruvate reductase: Hrubri_0934, serA.
  Glycine <=> Ammonia. Glycine + Tetrahydrofolate + NAD+ <=> 5,10-Methylenetetrahydrofolate + Ammonia + CO2 + NADH + H+ (R01221, EC 1.4.1.27). Catalysed by dihydrolipoyl dehydrogenase: lpdA (Hrubri_1280), lpdA (Hrubri_2991); glycine cleavage system H protein: gcvH (Hrubri_1477).
  Demethylmenaquinol <=> Menaquinol. Demethylmenaquinol + S-Adenosyl-L-methionine <=> Menaquinol + S-Adenosyl-L-homocysteine (R09736, EC 2.1.1.163). Catalysed by demethylmenaquinone methyltransferase / 2-methoxy-6-polyprenyl-1,4-benzoquinol methylase: ubiE.
  D-Fructose 6-phosphate <=> D-Mannose 6-phosphate. D-Mannose 6-phosphate <=> D-Fructose 6-phosphate (R00772, EC 5.3.1.8). Catalysed by mannose-1-phosphate guanylyltransferase / mannose-6-phosphate isomerase: epsQ (Hrubri_1889).
  D-Mannose 6-phosphate <=> D-Mannose 1-phosphate (R01818, EC 5.4.2.8). Catalysed by phosphomannomutase / phosphoglucomutase: cpsG (Hrubri_0470).
  D-Mannose 1-phosphate <=> GDP-mannose. GTP + D-Mannose 1-phosphate <=> Diphosphate + GDP-mannose (R00885, EC 2.7.7.13). Catalysed by mannose-1-phosphate guanylyltransferase: Hrubri_4319; mannose-1-phosphate guanylyltransferase / mannose-6-phosphate isomerase: epsQ.
  Uroporphyrinogen III <=> Precorrin 2. 2 S-Adenosyl-L-methionine + Uroporphyrinogen III <=> 2 S-Adenosyl-L-homocysteine + Precorrin 2 (R03194, EC 2.1.1.107). Catalysed by uroporphyrin-III C-methyltransferase: cysG (Hrubri_3123); uroporphyrin-III C-methyltransferase: hemX (Hrubri_2945).
  Anthraniloyl-CoA <=> 2-Methylquinolin-4-ol. Anthraniloyl-CoA + 2 Malonyl-CoA <=> 2-Methylquinolin-4-ol + 3 CO2 + 3 CoA (R12049, EC 2.3.1.-). Catalysed by acyl carrier protein: acpP (Hrubri_1810), Hrubri_3671, Hrubri_3672.
  Indoleglycerol phosphate <=> Indole. Indoleglycerol phosphate <=> Indole + D-Glyceraldehyde 3-phosphate (R02340, EC 4.2.1.20). Catalysed by tryptophan synthase alpha chain: trpA; tryptophan synthase beta chain: trpB.
  L-Methionine <=> S-Adenosyl-L-methionine. Orthophosphate + Diphosphate + S-Adenosyl-L-methionine <=> ATP + L-Methionine + H2O (R00177, EC 2.5.1.6). Catalysed by S-adenosylmethionine synthetase: metK (Hrubri_4213).
  L-4-Hydroxyphenylglycine + L-Arginine + L-Serine <=> Nocardicin G. 5 ATP + 3 L-4-Hydroxyphenylglycine + L-Arginine + L-Serine + H2O <=> 5 AMP + 5 Diphosphate + Nocardicin G + L-4-Hydroxyphenylglycyl-L-arginine (R10880). Catalysed by MbtH protein: Hrubri_2248.
  L-Serine <=> O-Acetyl-L-serine. L-Serine + Acetyl-CoA <=> O-Acetyl-L-serine + CoA (R00586, EC 2.3.1.30). Catalysed by serine O-acetyltransferase: cysE (Hrubri_1482), cysE (Hrubri_1745), Hrubri_1896, cysE (Hrubri_2339).
  Prephenate <=> L-Arogenate. Oxaloacetate + L-Arogenate <=> L-Aspartate + Prephenate (R01731, EC 2.6.1.57). Catalysed by aromatic-amino-acid transaminase: tyrB.
  L-Arogenate <=> L-Phenylalanine. L-Arogenate <=> L-Phenylalanine + H2O + CO2 (R00691, EC 4.2.1.51, 4.2.1.91). Catalysed by cyclohexadienyl dehydratase: pheC; chorismate mutase / prephenate dehydratase: Hrubri_3661.
  L-Glutamate + L-Cysteine => gamma-L-Glutamyl-L-cysteine. ATP + L-Glutamate + L-Cysteine <=> ADP + Orthophosphate + gamma-L-Glutamyl-L-cysteine (R00894, EC 6.3.2.2). Catalysed by glutamate---cysteine ligase: gshA (Hrubri_0100), gshA (Hrubri_1277).
  L-Histidine => Hercynine. L-Histidine + 3 S-Adenosyl-L-methionine + H+ <=> Hercynine + 3 S-Adenosyl-L-homocysteine (R01169, EC 2.1.1.44). Catalysed by L-histidine Nalpha-methyltransferase: Hrubri_3445.
  trans,trans-Farnesyl diphosphate <=> di-trans,poly-cis-Undecaprenyl diphosphate. trans,trans-Farnesyl diphosphate + 8 Isopentenyl diphosphate <=> di-trans,poly-cis-Undecaprenyl diphosphate + 8 Diphosphate (R06447, EC 2.5.1.31). Catalysed by undecaprenyl diphosphate synthase: uppS (Hrubri_2063).
  trans,trans-Farnesyl diphosphate <=> all-trans-Octaprenyl diphosphate. trans,trans-Farnesyl diphosphate + 5 Isopentenyl diphosphate <=> all-trans-Octaprenyl diphosphate + 5 Diphosphate (R09248, EC 2.5.1.90). Catalysed by octaprenyl-diphosphate synthase: ispB (Hrubri_0343).
  S-Farnesyl protein <=> Protein C-terminal S-farnesyl-L-cysteine. S-Farnesyl protein + H2O <=> Protein C-terminal S-farnesyl-L-cysteine + Peptide (R09845, EC 3.4.24.84). Catalysed by STE24 endopeptidase: Hrubri_1257.
  Acyl-carrier protein + Malonyl-CoA <=> Malonyl-[acyl-carrier protein]. Malonyl-CoA + Acyl-carrier protein <=> CoA + Malonyl-[acyl-carrier protein] (R01626, EC 2.3.1.39). Catalysed by [acyl-carrier-protein] S-malonyltransferase: fabD (Hrubri_1808), fabD (Hrubri_2764).
  Acetyl-CoA <=> Malonyl-CoA. ATP + Acetyl-CoA + HCO3- <=> ADP + Orthophosphate + Malonyl-CoA (R00742, EC 6.4.1.2). Catalysed by acetyl-CoA carboxylase, biotin carboxylase subunit: accC (Hrubri_0368), accC (Hrubri_4044); acetyl-CoA carboxylase carboxyl transferase subunit alpha: accA (Hrubri_1753); acetyl-CoA carboxylase carboxyl transferase subunit beta: accD (Hrubri_3306); acetyl-CoA carboxylase biotin carboxyl carrier protein: Hrubri_0369, accB (Hrubri_4043).
  Acetaldehyde <=> Acetate. Acetaldehyde + NAD+ + H2O <=> Acetate + NADH + H+ (R00710, EC 1.2.1.3). Catalysed by aldehyde dehydrogenase (NAD+): Hrubri_0820, Hrubri_0945, Hrubri_2135, Hrubri_2484.
  Acetate <=> Acetyl-CoA. ATP + Acetate + CoA <=> AMP + Diphosphate + Acetyl-CoA (R00235, EC 6.2.1.1). Catalysed by acetyl-CoA synthetase: acs (Hrubri_0038), acs (Hrubri_1391), acs (Hrubri_2885).
  Propanoyl-CoA + Acetyl-CoA <=> 2-Methylacetoacetyl-CoA. Propanoyl-CoA + Acetyl-CoA <=> CoA + 2-Methylacetoacetyl-CoA (R00927, EC 2.3.1.16). Catalysed by acetyl-CoA acyltransferase: phbA.
  cis-beta-D-Glucosyl-2-hydroxycinnamate <=> cis-2-Hydroxycinnamate. cis-beta-D-Glucosyl-2-hydroxycinnamate + H2O <=> cis-2-Hydroxycinnamate + D-Glucose (R04998, EC 3.2.1.21). Catalysed by beta-glucosidase: bglX (Hrubri_4737).
  Acetaldehyde <=> Acetate. Acetaldehyde + NADP+ + H2O <=> Acetate + NADPH + H+ (R00711, EC 1.2.1.-). Catalysed by aldehyde dehydrogenase: exaC (Hrubri_1778).
  Malonyl-CoA <=> Dodecanoyl-[acyl-carrier protein]. Malonyl-CoA + Acetyl-CoA <=> Dodecanoyl-[acyl-carrier protein] (R11671). Catalysed by 3-oxoacyl-[acyl-carrier protein] reductase: Hrubri_1159, fabG (Hrubri_1287), fabG (Hrubri_1809), tsaC (Hrubri_2134), fabG (Hrubri_2853), fabG (Hrubri_3684), fabG (Hrubri_3781); enoyl-[acyl-carrier protein] reductase I: fabI (Hrubri_3433); [acyl-carrier-protein] S-malonyltransferase: fabD.
  4-Hydroxybenzoyl-CoA <=> 4-Hydroxybenzoate. 4-Hydroxybenzoyl-CoA + H2O <=> 4-Hydroxybenzoate + CoA (R01301, EC 3.1.2.23). Catalysed by 4-hydroxybenzoyl-CoA thioesterase: Hrubri_3964, Hrubri_4428.
  Phosphoenolpyruvate + Glycerone <=> Pyruvate + Glycerone phosphate (R01012, EC 2.7.1.121). Catalysed by phosphoenolpyruvate---glycerone phosphotransferase subunit DhaK: dhaK (Hrubri_0899).
  Pyruvate <=> Phosphoenolpyruvate. ATP + Pyruvate + H2O <=> AMP + Phosphoenolpyruvate + Orthophosphate (R00199, EC 2.7.9.2). Catalysed by pyruvate, water dikinase: ppsA (Hrubri_2077).
  Pyruvate <=> Phosphoenolpyruvate. ATP + Pyruvate <=> ADP + Phosphoenolpyruvate (R00200, EC 2.7.1.40). Catalysed by pyruvate kinase: pykA (Hrubri_0637).
  Pyruvate <=> Acetyl-CoA. Pyruvate + CoA + NAD+ <=> Acetyl-CoA + CO2 + NADH + H+ (R00209, EC 1.2.1.104). Catalysed by pyruvate dehydrogenase E1 component: aceE (Hrubri_1278), aceE1 (Hrubri_3925); dihydrolipoyl dehydrogenase: lpdA; pyruvate dehydrogenase E2 component (dihydrolipoyllysine-residue acetyltransferase): Hrubri_1279.
  Oxaloacetate <=> Phosphoenolpyruvate. GTP + Oxaloacetate <=> GDP + Phosphoenolpyruvate + CO2 (R00431, EC 4.1.1.32). Catalysed by phosphoenolpyruvate carboxykinase (GTP): pckA (Hrubri_4235).
  Oxaloacetate <=> Phosphoenolpyruvate. ITP + Oxaloacetate <=> IDP + Phosphoenolpyruvate + CO2 (R00726, EC 4.1.1.32). Catalysed by phosphoenolpyruvate carboxykinase (GTP): pckA.
  4-Coumarate <=> 4-Hydroxystyrene. 4-Coumarate <=> 4-Hydroxystyrene + CO2 (R02952, EC 4.1.1.102). Catalysed by flavin prenyltransferase: ubiX.
  Sinapyl alcohol <=> Syringyl lignin (R03919, EC 1.11.1.21). Catalysed by catalase-peroxidase: katG (Hrubri_1059).
  Dopamine <=> 3,4-Dihydroxyphenylacetaldehyde. Dopamine + H2O + Oxygen <=> 3,4-Dihydroxyphenylacetaldehyde + Ammonia + Hydrogen peroxide (R04300, EC 1.4.3.21). Catalysed by primary-amine oxidase: tynA (Hrubri_2912).
  L-Tyrosine <=> 3-(4-Hydroxyphenyl)pyruvate. L-Tyrosine + 2-Oxoglutarate <=> 3-(4-Hydroxyphenyl)pyruvate + L-Glutamate (R00734, EC 2.6.1.57, 2.6.1.9). Catalysed by histidinol-phosphate aminotransferase: hisC; aromatic-amino-acid transaminase: tyrB.
  Coniferyl alcohol <=> Guaiacyl lignin (R02596, EC 1.11.1.21). Catalysed by catalase-peroxidase: katG.
  4-Coumaryl alcohol <=> p-Hydroxyphenyl lignin (R04007, EC 1.11.1.21). Catalysed by catalase-peroxidase: katG.
  Dimethylallyl diphosphate <=> tRNA containing 6-isopentenyladenosine. Dimethylallyl diphosphate + tRNA adenine <=> Diphosphate + tRNA containing 6-isopentenyladenosine (R01122, EC 2.5.1.75). Catalysed by tRNA dimethylallyltransferase: miaA (Hrubri_0701).
  Dimethylallyl diphosphate <=> 1-Hydroxy-2-methyl-2-butenyl 4-diphosphate. Dimethylallyl diphosphate + 2 Oxidized ferredoxin + H2O <=> 1-Hydroxy-2-methyl-2-butenyl 4-diphosphate + 2 Reduced ferredoxin + 2 H+ (R08210, EC 1.17.7.4). Catalysed by 4-hydroxy-3-methylbut-2-en-1-yl diphosphate reductase: lytB.
  Menaquinone <=> Menaquinol. Menaquinone + H+ + NADH <=> Menaquinol + NAD+ (R02964, EC 1.6.5.2). Catalysed by NAD(P)H dehydrogenase (quinone): Hrubri_3940; NAD(P)H dehydrogenase (quinone): Hrubri_3322, wrbA (Hrubri_3540).
  2,3-Dihydroxybenzoate <=> Enterochelin. 6 ATP + 3 2,3-Dihydroxybenzoate + 3 L-Serine <=> Enterochelin + 6 AMP + 6 Diphosphate (R07644, EC 6.3.2.14). Catalysed by enterobactin synthetase component D / holo-[acyl-carrier protein] synthase: Hrubri_2238.
  Phylloquinol <=> Phylloquinone. Phylloquinone + NADH + H+ <=> Phylloquinol + NAD+ (R03816, EC 1.6.5.2). Catalysed by NAD(P)H dehydrogenase (quinone): Hrubri_3940; NAD(P)H dehydrogenase (quinone): Hrubri_3322, wrbA.
  L-Valine <=> 3-Methyl-2-oxobutanoic acid. L-Valine + Pyruvate <=> 3-Methyl-2-oxobutanoic acid + L-Alanine (R01215, EC 2.6.1.66). Catalysed by alanine-synthesizing transaminase: aspC (Hrubri_1973).
  2-Oxoglutarate <=> Succinyl-CoA. 2-Oxoglutarate + CoA + NAD+ <=> Succinyl-CoA + CO2 + NADH + H+ (R08549, EC 1.2.1.105). Catalysed by 2-oxoglutarate dehydrogenase E1 component: sucA (Hrubri_2648), sucA (Hrubri_2993); dihydrolipoyl dehydrogenase: lpdA; 2-oxoglutarate dehydrogenase E2 component (dihydrolipoamide succinyltransferase): sucB (Hrubri_2992).
  L-Glutamate <=> 2-Oxoglutarate. 2 L-Glutamate + NADP+ <=> L-Glutamine + 2-Oxoglutarate + NADPH + H+ (R00114, EC 1.4.1.13). Catalysed by glutamate synthase (NADPH) large chain: gltB (Hrubri_3887); glutamate synthase (NADPH) small chain: gltD (Hrubri_3886).
  L-Glutamate <=> L-Glutamyl 5-phosphate. ATP + L-Glutamate <=> ADP + L-Glutamyl 5-phosphate (R00239, EC 2.7.2.11). Catalysed by glutamate 5-kinase: proB (Hrubri_0347).
  L-Glutamate <=> N-Acetyl-L-glutamate. Acetyl-CoA + L-Glutamate <=> CoA + N-Acetyl-L-glutamate (R00259, EC 2.3.1.1). Catalysed by glutamate N-acetyltransferase / amino-acid N-acetyltransferase: argJ (Hrubri_0324); amino-acid N-acetyltransferase: argA (Hrubri_3479).
  N-Acetyl-L-glutamate <=> N-Acetyl-L-glutamate 5-phosphate. ATP + N-Acetyl-L-glutamate <=> ADP + N-Acetyl-L-glutamate 5-phosphate (R02649, EC 2.7.2.8). Catalysed by acetylglutamate kinase: argB (Hrubri_4224).
  L-Glutamate + L-Aspartate 4-semialdehyde <=> 2-Oxoglutarate + L-2,4-Diaminobutanoate (R06977, EC 2.6.1.76). Catalysed by diaminobutyrate-2-oxoglutarate transaminase: gabT (Hrubri_2259).
  Uroporphyrinogen I <=> Coproporphyrinogen I. Uroporphyrinogen I <=> Coproporphyrinogen I + 4 CO2 (R04972, EC 4.1.1.37). Catalysed by uroporphyrinogen decarboxylase: hemE.
  Protoporphyrin <=> Magnesium protoporphyrin. ATP + Protoporphyrin + Magnesium cation + H2O <=> ADP + Orthophosphate + Magnesium protoporphyrin + 2 H+ (R03877, EC 6.6.1.1). Catalysed by magnesium chelatase subunit D: chlI (Hrubri_2745).
  Heme <=> Heme O. Heme + H2O + trans,trans-Farnesyl diphosphate <=> Heme O + Diphosphate (R07411, EC 2.5.1.141). Catalysed by heme o synthase: ctaB (Hrubri_4084).
  Heme O <=> Heme A. Heme O + H2O + 2 Acceptor <=> Heme A + 2 Reduced acceptor (R07412, EC 1.17.99.9). Catalysed by heme a synthase: ctaA (Hrubri_4085).
  Heme <=> Biliverdin-IX-delta. Heme + 3 Reduced acceptor + 3 Oxygen <=> Biliverdin-IX-delta + CO + Fe2+ + 3 Acceptor + 3 H2O (R11816, EC 1.14.99.58). Catalysed by heme oxygenase (biliverdin-IX-beta and delta-forming): hemO (Hrubri_4500).
  3-Phospho-D-glycerate <=> 3-Phospho-D-glyceroyl phosphate. ATP + 3-Phospho-D-glycerate <=> ADP + 3-Phospho-D-glyceroyl phosphate (R01512, EC 2.7.2.3). Catalysed by phosphoglycerate kinase: pgk (Hrubri_0636).
  3-Phospho-D-glycerate <=> 3-Phosphonooxypyruvate. 3-Phospho-D-glycerate + NAD+ <=> 3-Phosphonooxypyruvate + NADH + H+ (R01513, EC 1.1.1.95). Catalysed by D-3-phosphoglycerate dehydrogenase / 2-oxoglutarate reductase: serA (Hrubri_4236), serA (Hrubri_4458).
  L-Serine <=> Pyruvate. L-Serine <=> Pyruvate + Ammonia (R00220, EC 4.3.1.19). Catalysed by threonine dehydratase: tdcB (Hrubri_0064), ilvA (Hrubri_1682), ilvA (Hrubri_3564), Hrubri_3871, ilvA (Hrubri_4002).
  L-Serine <=> O-Phospho-L-serine. O-Phospho-L-serine + H2O <=> L-Serine + Orthophosphate (R00582, EC 3.1.3.3). Catalysed by phosphoserine phosphatase: serB (Hrubri_3042).
  O-Phospho-L-serine <=> 3-Phosphonooxypyruvate. O-Phospho-L-serine + 2-Oxoglutarate <=> 3-Phosphonooxypyruvate + L-Glutamate (R04173, EC 2.6.1.52). Catalysed by phosphoserine aminotransferase: serC (Hrubri_3662).
  L-Cystathionine <=> L-Homocysteine. L-Cystathionine + H2O <=> L-Homocysteine + Ammonia + Pyruvate (R01286, EC 4.4.1.13). Catalysed by cysteine-S-conjugate beta-lyase: metC (Hrubri_3015).
  L-Homocysteine <=> L-Methionine. 5-Methyltetrahydrofolate + L-Homocysteine <=> Tetrahydrofolate + L-Methionine (R00946, EC 2.1.1.13). Catalysed by 5-methyltetrahydrofolate--homocysteine methyltransferase: metH (Hrubri_4277).
  2-(2'-Methylthio)ethylmalic acid <=> 3-(2'-Methylthio)ethylmalic acid (R08620, EC 4.2.1.170). Catalysed by 3-isopropylmalate/(R)-2-methylmalate dehydratase large subunit: leuC.
  2-Oxo-5-methylthiopentanoic acid <=> Homomethionine. 2-Oxo-5-methylthiopentanoic acid + L-Amino acid <=> Homomethionine + 2-Oxo acid (R08622, EC 2.6.1.-). Catalysed by branched-chain amino acid aminotransferase: ilvE.
  L-Homocysteine <=> L-Methionine. 5-Methyltetrahydropteroyltri-L-glutamate + L-Homocysteine <=> Tetrahydropteroyltri-L-glutamate + L-Methionine (R04405, EC 2.1.1.14). Catalysed by 5-methyltetrahydropteroyltriglutamate--homocysteine methyltransferase: Hrubri_4507.
  D-Glycerate <=> 2-Phospho-D-glycerate. D-Glycerate + ATP <=> 2-Phospho-D-glycerate + ADP (R08572, EC 2.7.1.165). Catalysed by glycerate 2-kinase: Hrubri_1898.
  2-Phospho-D-glycerate <=> Phosphoenolpyruvate. 2-Phospho-D-glycerate <=> Phosphoenolpyruvate + H2O (R00658, EC 4.2.1.11). Catalysed by enolase 1/2/3: eno (Hrubri_2822).
  2-Phospho-D-glycerate <=> 3-Phospho-D-glycerate (R01518, EC 5.4.2.11). Catalysed by 2,3-bisphosphoglycerate-dependent phosphoglycerate mutase: gpmA (Hrubri_0178); 2,3-bisphosphoglycerate-dependent phosphoglycerate mutase: gpmB (Hrubri_0390).
  Ammonia <=> L-Glutamine. L-Glutamine + H2O <=> L-Glutamate + Ammonia (R00256, EC 6.3.5.5). Catalysed by carbamoyl-phosphate synthase large subunit: carB; carbamoyl-phosphate synthase small subunit: carA.
  L-Proline <=> (S)-1-Pyrroline-5-carboxylate. L-Proline + NAD+ <=> (S)-1-Pyrroline-5-carboxylate + NADH + H+ (R01248, EC 1.5.1.2). Catalysed by pyrroline-5-carboxylate reductase: proC (Hrubri_3772).
  L-Proline <=> (S)-1-Pyrroline-5-carboxylate. L-Proline + NADP+ <=> (S)-1-Pyrroline-5-carboxylate + NADPH + H+ (R01251, EC 1.5.1.2). Catalysed by pyrroline-5-carboxylate reductase: proC.
  L-Proline <=> (S)-1-Pyrroline-5-carboxylate. L-Proline + Quinone <=> (S)-1-Pyrroline-5-carboxylate + Hydroquinone (R01253, EC 1.5.5.2). Catalysed by RHH-type transcriptional regulator, proline utilization regulon repressor / proline dehydrogenase / delta 1-pyrroline-5-carboxylate dehydrogenase: putA (Hrubri_0201).
  ATP + Glycerol <=> ADP + sn-Glycerol 3-phosphate (R00847, EC 2.7.1.30). Catalysed by glycerol kinase: glpK (Hrubri_0771), glpK (Hrubri_2710).
  Links D-Glyceraldehyde and D-Glycerate. D-Glyceraldehyde + NAD+ + H2O <=> D-Glycerate + NADH + H+ (R01752, EC 1.2.1.3). Catalysed by aldehyde dehydrogenase (NAD+): Hrubri_0820, Hrubri_0945, Hrubri_2135, Hrubri_2484.
  CDP-diacylglycerol <=> Phosphatidylserine. CDP-diacylglycerol + L-Serine <=> CMP + Phosphatidylserine (R01800, EC 2.7.8.8). Catalysed by CDP-diacylglycerol---serine O-phosphatidyltransferase: pssA (Hrubri_1612).
  Phosphatidylserine <=> Phosphatidylethanolamine. Phosphatidylserine <=> Phosphatidylethanolamine + CO2 (R02055, EC 4.1.1.65). Catalysed by phosphatidylserine decarboxylase: psd (Hrubri_1611).

This pathway is Biosynthesis of secondary metabolites - Herbaspirillum rubrisubalbicans.
KEGG pathway hrb01110
